One subsystem of NT5045 (franciscozorrilla/melanie_screen_GEMs), a genome-scale metabolic model of an organism or community that the file does not name: 161 reactions and 35 genes.
The model file names no subsystems; reactions are grouped by the subsystem or pathway that their identifiers have in BiGG, VMH, KEGG or MetaCyc, so a group may be only a fragment of its pathway.

1. 1,2 diacylglycerol transport via flipping (periplasm to cytoplasm, n-C12:0)
   1,2-Diacyl-sn-glycerol (didodecanoyl, n-C12:0) [periplasm] => 1,2-Diacyl-sn-glycerol (didodecanoyl, n-C12:0) [cytosol]

2. 1,2 diacylglycerol transport via flipping (periplasm to cytoplasm, n-C14:0)
   1,2-Diacyl-sn-glycerol (ditetradecanoyl, n-C14:0) [periplasm] => 1,2-Diacyl-sn-glycerol (ditetradecanoyl, n-C14:0) [cytosol]

3. 1,2 diacylglycerol transport via flipping (periplasm to cytoplasm, n-C14:1)
   1,2-Diacyl-sn-glycerol (ditetradec-7-enoyl, n-C14:1) [periplasm] => 1,2-Diacyl-sn-glycerol (ditetradec-7-enoyl, n-C14:1) [cytosol]

4. 1,2 diacylglycerol transport via flipping (periplasm to cytoplasm, n-C16:0)
   1,2-Diacyl-sn-glycerol (dihexadecanoyl, n-C16:0) [periplasm] => 1,2-Diacyl-sn-glycerol (dihexadecanoyl, n-C16:0) [cytosol]

5. 1,2 diacylglycerol transport via flipping (periplasm to cytoplasm, n-C16:1)
   1,2-Diacyl-sn-glycerol (dihexadec-9-enoyl, n-C16:1) [periplasm] => 1,2-Diacyl-sn-glycerol (dihexadec-9-enoyl, n-C16:1) [cytosol]

6. 1,2 diacylglycerol transport via flipping (periplasm to cytoplasm, n-C18:0)
   1,2-Diacyl-sn-glycerol (dioctadecanoyl, n-C18:0) [periplasm] => 1,2-Diacyl-sn-glycerol (dioctadecanoyl, n-C18:0) [cytosol]

7. 1,2 diacylglycerol transport via flipping (periplasm to cytoplasm, n-C18:1)
   1,2-Diacyl-sn-glycerol (dioctadec-11-enoyl, n-C18:1) [periplasm] => 1,2-Diacyl-sn-glycerol (dioctadec-11-enoyl, n-C18:1) [cytosol]

8. 2-Acyl-sn-glycero-3-phosphatidate (n-C12:0) transporter via facilitated diffusion (periplasm)
   2-dodecanoyl-sn-glycerol 3-phosphate [periplasm] => 2-dodecanoyl-sn-glycerol 3-phosphate [cytosol]

9. 2-Acyl-sn-glycero-3-phosphatidate (n-C14:0) transporter via facilitated diffusion (periplasm)
   2-tetradecanoyl-sn-glycerol 3-phosphate [periplasm] => 2-tetradecanoyl-sn-glycerol 3-phosphate [cytosol]

10. 2-Acyl-sn-glycero-3-phosphatidate (n-C14:1) transporter via facilitated diffusion (periplasm)
   2-tetradec-7-enoyl-sn-glycerol 3-phosphate [periplasm] => 2-tetradec-7-enoyl-sn-glycerol 3-phosphate [cytosol]

11. 2-Acyl-sn-glycero-3-phosphatidate (n-C16:0) transporter via facilitated diffusion (periplasm)
   2-hexadecanoyl-sn-glycerol 3-phosphate [periplasm] => 2-hexadecanoyl-sn-glycerol 3-phosphate [cytosol]

12. 2-Acyl-sn-glycero-3-phosphatidate (n-C16:1) transporter via facilitated diffusion (periplasm)
   2-hexadec-9-enoyl-sn-glycerol 3-phosphate [periplasm] => 2-hexadec-9-enoyl-sn-glycerol 3-phosphate [cytosol]

13. 2-Acyl-sn-glycero-3-phosphatidate (n-C18:0) transporter via facilitated diffusion (periplasm)
   2-octadecanoyl-sn-glycerol 3-phosphate [periplasm] => 2-octadecanoyl-sn-glycerol 3-phosphate [cytosol]

14. 2-Acyl-sn-glycero-3-phosphatidate (n-C18:1) transporter via facilitated diffusion (periplasm)
   2-octadec-11-enoyl-sn-glycerol 3-phosphate [periplasm] => 2-octadec-11-enoyl-sn-glycerol 3-phosphate [cytosol]

15. 2-Acyl-sn-glycero-3-phosphoethanolamine (n-C12:0) transporter via facilitated diffusion (periplasm)
   2-Acyl-sn-glycero-3-phosphoethanolamine (n-C12:0) [periplasm] => 2-Acyl-sn-glycero-3-phosphoethanolamine (n-C12:0) [cytosol]

16. 2-Acyl-sn-glycero-3-phosphoethanolamine (n-C14:0) transporter via facilitated diffusion (periplasm)
   2-Acyl-sn-glycero-3-phosphoethanolamine (n-C14:0) [periplasm] => 2-Acyl-sn-glycero-3-phosphoethanolamine (n-C14:0) [cytosol]

17. 2-Acyl-sn-glycero-3-phosphoethanolamine (n-C14:1) transporter via facilitated diffusion (periplasm)
   2-Acyl-sn-glycero-3-phosphoethanolamine (n-C14:1) [periplasm] => 2-Acyl-sn-glycero-3-phosphoethanolamine (n-C14:1) [cytosol]

18. 2-Acyl-sn-glycero-3-phosphoethanolamine (n-C16:0) transporter via facilitated diffusion (periplasm)
   2-Acyl-sn-glycero-3-phosphoethanolamine (n-C16:0) [periplasm] => 2-Acyl-sn-glycero-3-phosphoethanolamine (n-C16:0) [cytosol]

19. 2-Acyl-sn-glycero-3-phosphoethanolamine (n-C16:1) transporter via facilitated diffusion (periplasm)
   2-Acyl-sn-glycero-3-phosphoethanolamine (n-C16:1) [periplasm] => 2-Acyl-sn-glycero-3-phosphoethanolamine (n-C16:1) [cytosol]

20. 2-Acyl-sn-glycero-3-phosphoethanolamine (n-C18:0) transporter via facilitated diffusion (periplasm)
   2-Acyl-sn-glycero-3-phosphoethanolamine (n-C18:0) [periplasm] => 2-Acyl-sn-glycero-3-phosphoethanolamine (n-C18:0) [cytosol]

21. 2-Acyl-sn-glycero-3-phosphoethanolamine (n-C18:1) transporter via facilitated diffusion (periplasm)
   2-Acyl-sn-glycero-3-phosphoethanolamine (n-C18:1) [periplasm] => 2-Acyl-sn-glycero-3-phosphoethanolamine (n-C18:1) [cytosol]

22. 2-Acyl-sn-glycero-3-phosphoglycerol (n-C12:0) transporter via facilitated diffusion (periplasm)
   2-Acyl-sn-glycero-3-phosphoglycerol (n-C12:0) [periplasm] => 2-Acyl-sn-glycero-3-phosphoglycerol (n-C12:0) [cytosol]

23. 2-Acyl-sn-glycero-3-phosphoglycerol (n-C14:0) transporter via facilitated diffusion (periplasm)
   2-Acyl-sn-glycero-3-phosphoglycerol (n-C14:0) [periplasm] => 2-Acyl-sn-glycero-3-phosphoglycerol (n-C14:0) [cytosol]

24. 2-Acyl-sn-glycero-3-phosphoglycerol (n-C14:1) transporter via facilitated diffusion (periplasm)
   2-Acyl-sn-glycero-3-phosphoglycerol (n-C14:1) [periplasm] => 2-Acyl-sn-glycero-3-phosphoglycerol (n-C14:1) [cytosol]

25. 2-Acyl-sn-glycero-3-phosphoglycerol (n-C16:0) transporter via facilitated diffusion (periplasm)
   2-Acyl-sn-glycero-3-phosphoglycerol (n-C16:0) [periplasm] => 2-Acyl-sn-glycero-3-phosphoglycerol (n-C16:0) [cytosol]

26. 2-Acyl-sn-glycero-3-phosphoglycerol (n-C16:1) transporter via facilitated diffusion (periplasm)
   2-Acyl-sn-glycero-3-phosphoglycerol (n-C16:1) [periplasm] => 2-Acyl-sn-glycero-3-phosphoglycerol (n-C16:1) [cytosol]

27. 2-Acyl-sn-glycero-3-phosphoglycerol (n-C18:0) transporter via facilitated diffusion (periplasm)
   2-Acyl-sn-glycero-3-phosphoglycerol (n-C18:0) [periplasm] => 2-Acyl-sn-glycero-3-phosphoglycerol (n-C18:0) [cytosol]

28. 2-Acyl-sn-glycero-3-phosphoglycerol (n-C18:1) transporter via facilitated diffusion (periplasm)
   2-Acyl-sn-glycero-3-phosphoglycerol (n-C18:1) [periplasm] => 2-Acyl-sn-glycero-3-phosphoglycerol (n-C18:1) [cytosol]

29. 3,4DHBZ1t LPAREN pp RPAREN
   H+ [periplasm] + 3,4-Dihydroxybenzoate [periplasm] <=> H+ [cytosol] + 3,4-Dihydroxybenzoate [cytosol]

30. 3OXOADPt LPAREN pp RPAREN
   H+ [periplasm] + 3-Oxoadipate [periplasm] <=> H+ [cytosol] + 3-Oxoadipate [cytosol]

31. 4 hydroxyphenylacetate transport in via proton symport periplasm
   H+ [periplasm] + 4-Hydroxyphenylacetate [periplasm] => H+ [cytosol] + 4-Hydroxyphenylacetate [cytosol]

32. 4-hydroxy-L-threonine transport
   H+ [periplasm] + 4-Hydroxy-L-threonine [periplasm] <=> 4-Hydroxy-L-threonine [cytosol] + H+ [cytosol]

33. N-Acetyl-D-glucosamine transport via PEP:Pyr PTS  (periplasm)
   Phosphoenolpyruvate [cytosol] + N-Acetyl-D-glucosamine [periplasm] => N-Acetyl-D-glucosamine 6-phosphate [cytosol] + Pyruvate [cytosol]
   Genes: NZ_NNSR01000041_1_23

34. O-Acetyl-L-serine export via facilitated transport
   O-Acetyl-L-serine [cytosol] => O-Acetyl-L-serine [periplasm]
   Genes: NZ_NNSR01000073_1_208

35. Adenine transport via proton symport (reversible) (periplasm)
   Adenine [periplasm] + H+ [periplasm] <=> Adenine [cytosol] + H+ [cytosol]
   Genes: NZ_NNSR01000042_1_21

36. L-alanine transport via ABC system (periplasm)
   ATP [cytosol] + H2O [cytosol] + L-Alanine [periplasm] => ADP [cytosol] + L-Alanine [cytosol] + H+ [cytosol] + Phosphate [cytosol]
   Genes: NZ_NNSR01000046_1_50

37. D-alanyl-D-alanine (DalaDala) transport via ABC system (periplasm)
   ATP [cytosol] + H2O [cytosol] + D-Alanyl-D-alanine [periplasm] => ADP [cytosol] + D-Alanyl-D-alanine [cytosol] + H+ [cytosol] + Phosphate [cytosol]

38. Allantoin transport in via proton symport (periplasm)
   Allantoin [periplasm] + H+ [periplasm] <=> Allantoin [cytosol] + H+ [cytosol]

39. Bicarbonate transport via ABC system (periplasm)
   ATP [cytosol] + H2O [cytosol] + Bicarbonate [periplasm] => ADP [cytosol] + H+ [cytosol] + Bicarbonate [cytosol] + Phosphate [cytosol]
   Genes: NZ_NNSR01000074_1_44

40. Cellobiose transport via PEPPyr PTS
   Phosphoenolpyruvate [cytosol] + Cellobiose [extracellular space] => Pyruvate [cytosol] + 6pgg c [cytosol]
   Genes: NZ_NNSR01000041_1_38 and NZ_NNSR01000041_1_39

41. L-Cysteinylglycine (Cys-Gly) transport via ABC system (periplasm)
   ATP [cytosol] + H2O [cytosol] + Cys-Gly [periplasm] => ADP [cytosol] + Cys-Gly [cytosol] + H+ [cytosol] + Phosphate [cytosol]

42. P-cresol transport out via proton antiport (periplasm)
   P-Cresol [cytosol] + H+ [periplasm] => H+ [cytosol] + P-Cresol [periplasm]

43. L-carnitine outward transport (H+ antiport)
   L-Carnitine [periplasm] + H+ [periplasm] <=> L-Carnitine [cytosol] + H+ [cytosol]

44. Carnitine/butyrobetaine antiporter (periplasm)
   Gamma-butyrobetaine [cytosol] + L-Carnitine [periplasm] => L-Carnitine [cytosol] + Gamma-butyrobetaine [periplasm]

45. Copper transport via ABC system (periplasm), EC 3.6.3.4
   ATP [cytosol] + H2O [cytosol] + Cu2+ [periplasm] => ADP [cytosol] + Cu2+ [cytosol] + H+ [cytosol] + Phosphate [cytosol]
   Genes: NZ_NNSR01000072_1_44 and NZ_NNSR01000072_1_45 and NZ_NNSR01000072_1_46

46. D-alanine transport in via proton symport (periplasm)
   D-Alanine [periplasm] + H+ [periplasm] => D-Alanine [cytosol] + H+ [cytosol]

47. M-diaminopimelic acid ABC transport (periplasm)
   ATP [cytosol] + H2O [cytosol] + Meso-2,6-Diaminoheptanedioate [periplasm] => Meso-2,6-Diaminoheptanedioate [cytosol] + ADP [cytosol] + H+ [cytosol] + Phosphate [cytosol]

48. Ethanol reversible transport via diffusion (periplasm)
   Ethanol [periplasm] <=> Ethanol [cytosol]
   Genes: none (spontaneous)

49. Formaldehyde transport via diffusion (periplasm)
   Formaldehyde [periplasm] <=> Formaldehyde [cytosol]
   Genes: none (spontaneous)

50. Iron (III) transport via ABC system (GTP) (periplasm)
   GTP [cytosol] + H2O [cytosol] + Fe3+ [periplasm] => Fe3+ [cytosol] + GDP [cytosol] + H+ [cytosol] + Phosphate [cytosol]
   Genes: NZ_NNSR01000045_1_11

51. Enterochelin transport2 via ABC system periplasm
   ATP [cytosol] + Enterochelin [cytosol] + H2O [cytosol] => ADP [cytosol] + H+ [cytosol] + Phosphate [cytosol] + Enterochelin [periplasm]

52. Fructose transport via PEP:Pyr PTS (f6p generating) (periplasm)
   Phosphoenolpyruvate [cytosol] + D-Fructose [periplasm] => D-Fructose 6-phosphate [cytosol] + Pyruvate [cytosol]
   Genes: NZ_NNSR01000041_1_23

53. D-fructose transport via PEP:Pyr PTS (periplasm)
   Phosphoenolpyruvate [cytosol] + D-Fructose [periplasm] => D-Fructose 1-phosphate [cytosol] + Pyruvate [cytosol]
   Genes: NZ_NNSR01000041_1_23

54. D-fructuronate transport via proton symport, reversible (periplasm)
   D-Fructuronate [periplasm] + H+ [periplasm] <=> D-Fructuronate [cytosol] + H+ [cytosol]

55. Sn-glycerol-3-phosphoethanolamine transport via ABC system (periplasm)
   ATP [cytosol] + H2O [cytosol] + Sn-Glycero-3-phosphoethanolamine [periplasm] => ADP [cytosol] + Sn-Glycero-3-phosphoethanolamine [cytosol] + H+ [cytosol] + Phosphate [cytosol]
   Genes: NZ_NNSR01000036_1_5 or (NZ_NNSR01000036_1_5 and NZ_NNSR01000036_1_6)

56. Sn-glycerol-3-phosphoglycerol transport via ABC system (periplasm)
   ATP [cytosol] + H2O [cytosol] + Glycerophosphoglycerol [periplasm] => ADP [cytosol] + Glycerophosphoglycerol [cytosol] + H+ [cytosol] + Phosphate [cytosol]
   Genes: NZ_NNSR01000036_1_5 or (NZ_NNSR01000036_1_5 and NZ_NNSR01000036_1_6)

57. Sn-glycerol-3-phosphoethanolamine transport via ABC system (periplasm)
   ATP [cytosol] + H2O [cytosol] + Sn-Glycero-3-phospho-1-inositol [periplasm] => ADP [cytosol] + Sn-Glycero-3-phospho-1-inositol [cytosol] + H+ [cytosol] + Phosphate [cytosol]
   Genes: NZ_NNSR01000036_1_5 or (NZ_NNSR01000036_1_5 and NZ_NNSR01000036_1_6)

58. D-galactose transport via ABC system (periplasm), EC 3.6.3.17
   ATP [cytosol] + H2O [cytosol] + D-Galactose [periplasm] => ADP [cytosol] + D-Galactose [cytosol] + H+ [cytosol] + Phosphate [cytosol]
   Genes: NZ_NNSR01000013_1_9

59. D-glucose transport via PEP:Pyr PTS (periplasm)
   Phosphoenolpyruvate [cytosol] + D-Glucose [periplasm] => D-Glucose 6-phosphate [cytosol] + Pyruvate [cytosol]
   Genes: NZ_NNSR01000041_1_23

60. D-glucuronate transport via proton symport, reversible (periplasm)
   D-Glucuronate [periplasm] + H+ [periplasm] <=> D-Glucuronate [cytosol] + H+ [cytosol]

61. L-glutamine transport via ABC system (periplasm), EC 3.6.3.21
   ATP [cytosol] + H2O [cytosol] + L-Glutamine [periplasm] => ADP [cytosol] + L-Glutamine [cytosol] + H+ [cytosol] + Phosphate [cytosol]
   Genes: NZ_NNSR01000026_1_151 or NZ_NNSR01000038_1_81 or NZ_NNSR01000046_1_50

62. L-glutamate transport via proton symport, reversible (periplasm)
   L-Glutamate [periplasm] + H+ [periplasm] <=> L-Glutamate [cytosol] + H+ [cytosol]

63. Na+/glutamate symport (periplasm)
   L-Glutamate [periplasm] + Sodium [periplasm] => L-Glutamate [cytosol] + Sodium [cytosol]
   Genes: NZ_NNSR01000039_1_27

64. Sn-Glycerol 2-phosphate transport via ABC system (periplasm)
   ATP [cytosol] + H2O [cytosol] + Glycerol 2-phosphate [periplasm] => ADP [cytosol] + Glycerol 2-phosphate [cytosol] + H+ [cytosol] + Phosphate [cytosol]
   Genes: NZ_NNSR01000036_1_5

65. Sn-Glycerol 3-phosphate transport via ABC system (periplasm), EC 3.6.3.20
   ATP [cytosol] + H2O [cytosol] + Glycerol 3-phosphate [periplasm] => ADP [cytosol] + Glycerol 3-phosphate [cytosol] + H+ [cytosol] + Phosphate [cytosol]
   Genes: NZ_NNSR01000036_1_5 or (NZ_NNSR01000036_1_5 and NZ_NNSR01000036_1_6)

66. D-glycerate transport via proton symport, reversible (periplasm)
   (R)-Glycerate [periplasm] + H+ [periplasm] <=> (R)-Glycerate [cytosol] + H+ [cytosol]

67. Glycolate transport via proton symport, reversible (periplasm)
   Glycolate [periplasm] + H+ [periplasm] <=> Glycolate [cytosol] + H+ [cytosol]

68. Glycolate transport via sodium symport (periplasm)
   Glycolate [periplasm] + Sodium [periplasm] => Glycolate [cytosol] + Sodium [cytosol]

69. Glycerol transport via channel (periplasm)
   Glycerol [cytosol] <=> Glycerol [periplasm]
   Genes: none (spontaneous)

70. H2O transport via diffusion (periplasm)
   H2O [periplasm] <=> H2O [cytosol]
   Genes: none (spontaneous)

71. Hydrogen transport diffusion (periplasm)
   H2 [periplasm] <=> H2 [cytosol]
   Genes: none (spontaneous)

72. L-histidine transport via ABC system (periplasm), EC 3.6.3.21
   ATP [cytosol] + H2O [cytosol] + L-Histidine [periplasm] => ADP [cytosol] + H+ [cytosol] + L-Histidine [cytosol] + Phosphate [cytosol]
   Genes: NZ_NNSR01000046_1_50

73. L-histidine reversible transport via proton symport (periplasm)
   H+ [periplasm] + L-Histidine [periplasm] <=> H+ [cytosol] + L-Histidine [cytosol]

74. L-isoleucine transport via ABC system (periplasm)
   ATP [cytosol] + H2O [cytosol] + L-Isoleucine [periplasm] => ADP [cytosol] + H+ [cytosol] + L-Isoleucine [cytosol] + Phosphate [cytosol]
   Genes: NZ_NNSR01000046_1_50

75. L-isoleucine reversible transport via proton symport (periplasm)
   H+ [periplasm] + L-Isoleucine [periplasm] <=> H+ [cytosol] + L-Isoleucine [cytosol]

76. Na+/myo-inositol symporter (periplasm)
   Myo-Inositol [periplasm] + Sodium [periplasm] => Myo-Inositol [cytosol] + Sodium [cytosol]

77. KDO(2)-lipid IV A transport via ABC system (periplasm)
   ATP [cytosol] + H2O [cytosol] + KDO(2)-lipid IV(A) [cytosol] => ADP [cytosol] + H+ [cytosol] + Phosphate [cytosol] + KDO(2)-lipid IV(A) [periplasm]
   Genes: NZ_NNSR01000013_1_69 or NZ_NNSR01000046_1_11

78. L-leucine transport via ABC system (periplasm)
   ATP [cytosol] + H2O [cytosol] + L-Leucine [periplasm] => ADP [cytosol] + H+ [cytosol] + L-Leucine [cytosol] + Phosphate [cytosol]
   Genes: NZ_NNSR01000046_1_50

79. L-leucine reversible transport via proton symport (periplasm)
   H+ [periplasm] + L-Leucine [periplasm] <=> H+ [cytosol] + L-Leucine [cytosol]

80. Maltohexaose transport via ABC system (periplasm)
   ATP [cytosol] + H2O [cytosol] + Maltohexaose [periplasm] => ADP [cytosol] + H+ [cytosol] + Maltohexaose [cytosol] + Phosphate [cytosol]

81. Maltose transport via PEP:Pyr PTS (periplasm)
   Phosphoenolpyruvate [cytosol] + Maltose [periplasm] => Maltose 6'-phosphate [cytosol] + Pyruvate [cytosol]
   Genes: NZ_NNSR01000041_1_23

82. Manganese (Mn+2) transport in via proton symport (periplasm)
   H+ [periplasm] + Mn2+ [periplasm] => H+ [cytosol] + Mn2+ [cytosol]
   Genes: NZ_NNSR01000046_1_50

83. Phosphatidate transport via ABC system (n-C12:0, periplasm)
   ATP [cytosol] + H2O [cytosol] + 1,2-didodecanoyl-sn-glycerol 3-phosphate [cytosol] => ADP [cytosol] + H+ [cytosol] + Phosphate [cytosol] + 1,2-didodecanoyl-sn-glycerol 3-phosphate [periplasm]
   Genes: NZ_NNSR01000013_1_69 or NZ_NNSR01000046_1_11

84. Phosphatidate transport via ABC system (n-C14:0, periplasm)
   ATP [cytosol] + H2O [cytosol] + 1,2-ditetradecanoyl-sn-glycerol 3-phosphate [cytosol] => ADP [cytosol] + H+ [cytosol] + Phosphate [cytosol] + 1,2-ditetradecanoyl-sn-glycerol 3-phosphate [periplasm]
   Genes: NZ_NNSR01000013_1_69 or NZ_NNSR01000046_1_11

85. Phosphatidate transport via ABC system (n-C14:1, periplasm)
   ATP [cytosol] + H2O [cytosol] + 1,2-ditetradec-7-enoyl-sn-glycerol 3-phosphate [cytosol] => ADP [cytosol] + H+ [cytosol] + Phosphate [cytosol] + 1,2-ditetradec-7-enoyl-sn-glycerol 3-phosphate [periplasm]
   Genes: NZ_NNSR01000013_1_69 or NZ_NNSR01000046_1_11

86. Phosphatidate transport via ABC system (n-C16:0, periplasm)
   ATP [cytosol] + H2O [cytosol] + 1,2-dihexadecanoyl-sn-glycerol 3-phosphate [cytosol] => ADP [cytosol] + H+ [cytosol] + Phosphate [cytosol] + 1,2-dihexadecanoyl-sn-glycerol 3-phosphate [periplasm]
   Genes: NZ_NNSR01000013_1_69 or NZ_NNSR01000046_1_11

87. Phosphatidate transport via ABC system (n-C16:1, periplasm)
   ATP [cytosol] + H2O [cytosol] + 1,2-dihexadec-9-enoyl-sn-glycerol 3-phosphate [cytosol] => ADP [cytosol] + H+ [cytosol] + Phosphate [cytosol] + 1,2-dihexadec-9-enoyl-sn-glycerol 3-phosphate [periplasm]
   Genes: NZ_NNSR01000013_1_69 or NZ_NNSR01000046_1_11

88. Phosphatidate transport via ABC system (n-C18:0, periplasm)
   ATP [cytosol] + H2O [cytosol] + 1,2-dioctadecanoyl-sn-glycerol 3-phosphate [cytosol] => ADP [cytosol] + H+ [cytosol] + Phosphate [cytosol] + 1,2-dioctadecanoyl-sn-glycerol 3-phosphate [periplasm]
   Genes: NZ_NNSR01000013_1_69 or NZ_NNSR01000046_1_11

89. Phosphatidate transport via ABC system (n-C18:1, periplasm)
   ATP [cytosol] + H2O [cytosol] + 1,2-dioctadec-11-enoyl-sn-glycerol 3-phosphate [cytosol] => ADP [cytosol] + H+ [cytosol] + Phosphate [cytosol] + 1,2-dioctadec-11-enoyl-sn-glycerol 3-phosphate [periplasm]
   Genes: NZ_NNSR01000013_1_69 or NZ_NNSR01000046_1_11

90. Phenylacetic acid transport via sodium symport MSF
   Sodium [periplasm] + Phenylacetic acid [periplasm] <=> Sodium [cytosol] + Phenylacetic acid [cytosol]

91. Phosphatidylethanolamine transport via ABC system (n-C12:0, periplasm)
   ATP [cytosol] + H2O [cytosol] + Phosphatidylethanolamine (didodecanoyl, n-C12:0) [cytosol] => ADP [cytosol] + H+ [cytosol] + Phosphate [cytosol] + Phosphatidylethanolamine (didodecanoyl, n-C12:0) [periplasm]
   Genes: NZ_NNSR01000013_1_69 or NZ_NNSR01000046_1_11

92. Phosphatidylethanolamine transport via ABC system (n-C14:0, periplasm)
   ATP [cytosol] + H2O [cytosol] + Phosphatidylethanolamine (ditetradecanoyl, n-C14:0) [cytosol] => ADP [cytosol] + H+ [cytosol] + Phosphate [cytosol] + Phosphatidylethanolamine (ditetradecanoyl, n-C14:0) [periplasm]
   Genes: NZ_NNSR01000013_1_69 or NZ_NNSR01000046_1_11

93. Phosphatidylethanolamine transport via ABC system (n-C14:1, periplasm)
   ATP [cytosol] + H2O [cytosol] + Phosphatidylethanolamine (ditetradec-7-enoyl, n-C14:1) [cytosol] => ADP [cytosol] + H+ [cytosol] + Phosphate [cytosol] + Phosphatidylethanolamine (ditetradec-7-enoyl, n-C14:1) [periplasm]
   Genes: NZ_NNSR01000013_1_69 or NZ_NNSR01000046_1_11

94. Phosphatidylethanolamine transport via ABC system (n-C16:0, periplasm)
   ATP [cytosol] + H2O [cytosol] + Phosphatidylethanolamine (dihexadecanoyl, n-C16:0) [cytosol] => ADP [cytosol] + H+ [cytosol] + Phosphate [cytosol] + Phosphatidylethanolamine (dihexadecanoyl, n-C16:0) [periplasm]
   Genes: NZ_NNSR01000013_1_69 or NZ_NNSR01000046_1_11

95. Phosphatidylethanolamine transport via ABC system (n-C16:1, periplasm)
   ATP [cytosol] + H2O [cytosol] + Phosphatidylethanolamine (dihexadec-9enoyl, n-C16:1) [cytosol] => ADP [cytosol] + H+ [cytosol] + Phosphate [cytosol] + Phosphatidylethanolamine (dihexadec-9enoyl, n-C16:1) [periplasm]
   Genes: NZ_NNSR01000013_1_69 or NZ_NNSR01000046_1_11

96. Phosphatidylethanolamine transport via ABC system (n-C18:0, periplasm)
   ATP [cytosol] + H2O [cytosol] + Phosphatidylethanolamine (dioctadecanoyl, n-C18:0) [cytosol] => ADP [cytosol] + H+ [cytosol] + Phosphate [cytosol] + Phosphatidylethanolamine (dioctadecanoyl, n-C18:0) [periplasm]
   Genes: NZ_NNSR01000013_1_69 or NZ_NNSR01000046_1_11

97. Phosphatidylethanolamine transport via ABC system (n-C18:1, periplasm)
   ATP [cytosol] + H2O [cytosol] + Phosphatidylethanolamine (dioctadec-11-enoyl, n-C18:1) [cytosol] => ADP [cytosol] + H+ [cytosol] + Phosphate [cytosol] + Phosphatidylethanolamine (dioctadec-11-enoyl, n-C18:1) [periplasm]
   Genes: NZ_NNSR01000013_1_69 or NZ_NNSR01000046_1_11

98. Phosphatidylglycerol transport via ABC system (n-C12:0, periplasm)
   ATP [cytosol] + H2O [cytosol] + Phosphatidylglycerol (didodecanoyl, n-C12:0) [cytosol] => ADP [cytosol] + H+ [cytosol] + Phosphate [cytosol] + Phosphatidylglycerol (didodecanoyl, n-C12:0) [periplasm]
   Genes: NZ_NNSR01000013_1_69 or NZ_NNSR01000046_1_11

99. Phosphatidylglycerol transport via ABC system (n-C14:0, periplasm)
   ATP [cytosol] + H2O [cytosol] + Phosphatidylglycerol (ditetradecanoyl, n-C14:0) [cytosol] => ADP [cytosol] + H+ [cytosol] + Phosphate [cytosol] + Phosphatidylglycerol (ditetradecanoyl, n-C14:0) [periplasm]
   Genes: NZ_NNSR01000013_1_69 or NZ_NNSR01000046_1_11

100. Phosphatidylglycerol transport via ABC system (n-C14:1, periplasm)
   ATP [cytosol] + H2O [cytosol] + Phosphatidylglycerol (ditetradec-7-enoyl, n-C14:1) [cytosol] => ADP [cytosol] + H+ [cytosol] + Phosphate [cytosol] + Phosphatidylglycerol (ditetradec-7-enoyl, n-C14:1) [periplasm]
   Genes: NZ_NNSR01000013_1_69 or NZ_NNSR01000046_1_11

101. Phosphatidylglycerol transport via ABC system (n-C16:0, periplasm)
   ATP [cytosol] + H2O [cytosol] + Phosphatidylglycerol (dihexadecanoyl, n-C16:0) [cytosol] => ADP [cytosol] + H+ [cytosol] + Phosphate [cytosol] + Phosphatidylglycerol (dihexadecanoyl, n-C16:0) [periplasm]
   Genes: NZ_NNSR01000013_1_69 or NZ_NNSR01000046_1_11

102. Phosphatidylglycerol transport via ABC system (n-C16:1, periplasm)
   ATP [cytosol] + H2O [cytosol] + Phosphatidylglycerol (dihexadec-9-enoyl, n-C16:1) [cytosol] => ADP [cytosol] + H+ [cytosol] + Phosphate [cytosol] + Phosphatidylglycerol (dihexadec-9-enoyl, n-C16:1) [periplasm]
   Genes: NZ_NNSR01000013_1_69 or NZ_NNSR01000046_1_11

103. Phosphatidylglycerol transport via ABC system (n-C18:0, periplasm)
   ATP [cytosol] + H2O [cytosol] + Phosphatidylglycerol (dioctadecanoyl, n-C18:0) [cytosol] => ADP [cytosol] + H+ [cytosol] + Phosphate [cytosol] + Phosphatidylglycerol (dioctadecanoyl, n-C18:0) [periplasm]
   Genes: NZ_NNSR01000013_1_69 or NZ_NNSR01000046_1_11

104. Phosphatidylglycerol transport via ABC system (n-C18:1, periplasm)
   ATP [cytosol] + H2O [cytosol] + Phosphatidylglycerol (dioctadec-11-enoyl, n-C18:1) [cytosol] => ADP [cytosol] + H+ [cytosol] + Phosphate [cytosol] + Phosphatidylglycerol (dioctadec-11-enoyl, n-C18:1) [periplasm]
   Genes: NZ_NNSR01000013_1_69 or NZ_NNSR01000046_1_11

105. Phosphatidylglycerophosphate transport via ABC system (n-C12:0, periplasm)
   ATP [cytosol] + H2O [cytosol] + Phosphatidylglycerophosphate (didodecanoyl, n-C12:0) [cytosol] => ADP [cytosol] + H+ [cytosol] + Phosphate [cytosol] + Phosphatidylglycerophosphate (didodecanoyl, n-C12:0) [periplasm]
   Genes: NZ_NNSR01000013_1_69 or NZ_NNSR01000046_1_11

106. Phosphatidylglycerophosphate transport via ABC system (n-C14:0, periplasm)
   ATP [cytosol] + H2O [cytosol] + Phosphatidylglycerophosphate (ditetradecanoyl, n-C14:0) [cytosol] => ADP [cytosol] + H+ [cytosol] + Phosphate [cytosol] + Phosphatidylglycerophosphate (ditetradecanoyl, n-C14:0) [periplasm]
   Genes: NZ_NNSR01000013_1_69 or NZ_NNSR01000046_1_11

107. Phosphatidylglycerophosphate transport via ABC system (n-C14:1, periplasm)
   ATP [cytosol] + H2O [cytosol] + Phosphatidylglycerophosphate (ditetradec-7-enoyl, n-C14:1) [cytosol] => ADP [cytosol] + H+ [cytosol] + Phosphate [cytosol] + Phosphatidylglycerophosphate (ditetradec-7-enoyl, n-C14:1) [periplasm]
   Genes: NZ_NNSR01000013_1_69 or NZ_NNSR01000046_1_11

108. Phosphatidylglycerophosphate transport via ABC system (n-C16:0, periplasm)
   ATP [cytosol] + H2O [cytosol] + Phosphatidylglycerophosphate (dihexadecanoyl, n-C16:0) [cytosol] => ADP [cytosol] + H+ [cytosol] + Phosphate [cytosol] + Phosphatidylglycerophosphate (dihexadecanoyl, n-C16:0) [periplasm]
   Genes: NZ_NNSR01000013_1_69 or NZ_NNSR01000046_1_11

109. Phosphatidylglycerophosphate transport via ABC system (n-C16:1, periplasm)
   ATP [cytosol] + H2O [cytosol] + Phosphatidylglycerophosphate (dihexadec-9-enoyl, n-C16:1) [cytosol] => ADP [cytosol] + H+ [cytosol] + Phosphate [cytosol] + Phosphatidylglycerophosphate (dihexadec-9-enoyl, n-C16:1) [periplasm]
   Genes: NZ_NNSR01000013_1_69 or NZ_NNSR01000046_1_11

110. Phosphatidylglycerophosphate transport via ABC system (n-C18:0, periplasm)
   ATP [cytosol] + H2O [cytosol] + Phosphatidylglycerophosphate (dioctadecanoyl, n-C18:0) [cytosol] => ADP [cytosol] + H+ [cytosol] + Phosphate [cytosol] + Phosphatidylglycerophosphate (dioctadecanoyl, n-C18:0) [periplasm]
   Genes: NZ_NNSR01000013_1_69 or NZ_NNSR01000046_1_11

111. Phosphatidylglycerophosphate transport via ABC system (n-C18:1, periplasm)
   ATP [cytosol] + H2O [cytosol] + Phosphatidylglycerophosphate (dioctadec-11-enoyl, n-C18:1) [cytosol] => ADP [cytosol] + H+ [cytosol] + Phosphate [cytosol] + Phosphatidylglycerophosphate (dioctadec-11-enoyl, n-C18:1) [periplasm]
   Genes: NZ_NNSR01000013_1_69 or NZ_NNSR01000046_1_11

112. Protoheme transport via ABC system (periplasm), EC 3.6.3.41
   ATP [cytosol] + H2O [cytosol] + Protoheme [cytosol] => ADP [cytosol] + H+ [cytosol] + Phosphate [cytosol] + Protoheme [periplasm]
   Genes: NZ_NNSR01000026_1_64 and NZ_NNSR01000072_1_42

113. Phosphate transport in via three Na+ symporter (periplasm)
   3 Sodium [periplasm] + Phosphate [periplasm] => 3 Sodium [cytosol] + Phosphate [cytosol]
   Genes: NZ_NNSR01000038_1_66

114. Na+/Propionate symporter (periplasm)
   Sodium [periplasm] + Propionate (n-C3:0) [periplasm] => Sodium [cytosol] + Propionate (n-C3:0) [cytosol]
   Genes: NZ_NNSR01000074_1_34

115. L-proline transport via ABC system (periplasm)
   ATP [cytosol] + H2O [cytosol] + L-Proline [periplasm] => ADP [cytosol] + H+ [cytosol] + Phosphate [cytosol] + L-Proline [cytosol]
   Genes: NZ_NNSR01000046_1_50

116. L-proline reversible transport via proton symport (periplasm)
   H+ [periplasm] + L-Proline [periplasm] <=> H+ [cytosol] + L-Proline [cytosol]

117. Na+/Proline-L symporter (periplasm)
   Sodium [periplasm] + L-Proline [periplasm] => Sodium [cytosol] + L-Proline [cytosol]
   Genes: NZ_NNSR01000074_1_34

118. Putrescine transport via ABC system (periplasm), EC 3.6.3.31
   ATP [cytosol] + H2O [cytosol] + Putrescine [periplasm] => ADP [cytosol] + H+ [cytosol] + Phosphate [cytosol] + Putrescine [cytosol]
   Genes: NZ_NNSR01000056_1_72 or NZ_NNSR01000063_1_57 or NZ_NNSR01000074_1_47 or (NZ_NNSR01000056_1_52 and NZ_NNSR01000056_1_72) or (NZ_NNSR01000056_1_72 and NZ_NNSR01000063_1_57)

119. Putrescine/ornithine antiporter (periplasm)
   Ornithine [cytosol] + Putrescine [periplasm] <=> Putrescine [cytosol] + Ornithine [periplasm]

120. Arginine/ornithine antiporter (periplasm)
   Ornithine [cytosol] + L-Arginine [periplasm] <=> L-Arginine [cytosol] + Ornithine [periplasm]

121. Arginine/agmatine antiport (periplasm)
   Agmatine [cytosol] + L-Arginine [periplasm] <=> L-Arginine [cytosol] + Agmatine [periplasm]

122. L-arginine transport out via proton antiport (cytoplasm to periplasm)
   L-Arginine [cytosol] + H+ [periplasm] => H+ [cytosol] + L-Arginine [periplasm]

123. L-arginine transport via ABC system (periplasm), EC 3.6.3.21
   ATP [cytosol] + H2O [cytosol] + L-Arginine [periplasm] => ADP [cytosol] + L-Arginine [cytosol] + H+ [cytosol] + Phosphate [cytosol]
   Genes: NZ_NNSR01000046_1_50

124. Ornithine transport via ABC system (periplasm), EC 3.6.3.21
   ATP [cytosol] + H2O [cytosol] + Ornithine [periplasm] => ADP [cytosol] + H+ [cytosol] + Ornithine [cytosol] + Phosphate [cytosol]
   Genes: NZ_NNSR01000046_1_50

125. Pyridoxamine import
   Pyridoxamine [periplasm] => Pyridoxamine [cytosol]

126. D-ribose transport via ABC system (periplasm), EC 3.6.3.17
   ATP [cytosol] + H2O [cytosol] + D-Ribose [periplasm] => ADP [cytosol] + H+ [cytosol] + Phosphate [cytosol] + D-Ribose [cytosol]
   Genes: NZ_NNSR01000013_1_9 or NZ_NNSR01000046_1_50

127. Salmochelin S4 transport via ABC system periplasm
   ATP [cytosol] + H2O [cytosol] + Salmochelin-S4 [cytosol] => ADP [cytosol] + H+ [cytosol] + Phosphate [cytosol] + Salmochelin-S4 [periplasm]

128. L-serine reversible transport via proton symport (periplasm)
   H+ [periplasm] + L-Serine [periplasm] <=> H+ [cytosol] + L-Serine [cytosol]

129. Sulfite transport via ABC system (periplasm)
   ATP [cytosol] + H2O [cytosol] + Sulfite [periplasm] => ADP [cytosol] + H+ [cytosol] + Phosphate [cytosol] + Sulfite [cytosol]
   Genes: NZ_NNSR01000069_1_89 and NZ_NNSR01000069_1_90 and NZ_NNSR01000069_1_91 and NZ_NNSR01000069_1_92

130. Sucrose transport via PEP:Pyr  (periplasm)
   Phosphoenolpyruvate [cytosol] + Sucrose [periplasm] => Pyruvate [cytosol] + Sucrose 6-phosphate [cytosol]
   Genes: NZ_NNSR01000041_1_23

131. Thymidine transport in via proton symport (periplasm)
   H+ [periplasm] + Thymidine [periplasm] <=> H+ [cytosol] + Thymidine [cytosol]

132. Trehalose transport via PEP:Pyr PTS (periplasm), EC 2.7.1.69
   Phosphoenolpyruvate [cytosol] + Trehalose [periplasm] => Pyruvate [cytosol] + Alpha,alpha'-Trehalose 6-phosphate [cytosol]
   Genes: NZ_NNSR01000041_1_23

133. L-valine transport via ABC system (periplasm)
   ATP [cytosol] + H2O [cytosol] + L-Valine [periplasm] => ADP [cytosol] + H+ [cytosol] + Phosphate [cytosol] + L-Valine [cytosol]
   Genes: NZ_NNSR01000046_1_50

134. L-valine reversible transport via proton symport (periplasm)
   H+ [periplasm] + L-Valine [periplasm] <=> H+ [cytosol] + L-Valine [cytosol]
   Genes: NZ_NNSR01000069_1_27

135. L-arabinose transport via proton symport (periplasm)
   L-Arabinose [periplasm] + H+ [periplasm] <=> L-Arabinose [cytosol] + H+ [cytosol]

136. L-arabinose transport via proton antiport (periplasm)
   L-Arabinose [cytosol] + H+ [periplasm] => H+ [cytosol] + L-Arabinose [periplasm]

137. Lysine/Cadaverine antiporter (periplasm)
   1,5-Diaminopentane [cytosol] + H+ [periplasm] + L-Lysine [periplasm] => H+ [cytosol] + L-Lysine [cytosol] + 1,5-Diaminopentane [periplasm]

138. L-lysine transport out via proton antiport (cytoplasm to periplasm)
   L-Lysine [cytosol] + H+ [periplasm] => H+ [cytosol] + L-Lysine [periplasm]

139. L-lysine transport via ABC system (periplasm), EC 3.6.3.21
   ATP [cytosol] + H2O [cytosol] + L-Lysine [periplasm] => ADP [cytosol] + H+ [cytosol] + L-Lysine [cytosol] + Phosphate [cytosol]
   Genes: NZ_NNSR01000046_1_50

140. Cadmium (Cd+2) transport out via proton antiport (periplasm)
   Cadmium [cytosol] + H+ [periplasm] + Potassium [periplasm] => H+ [cytosol] + Potassium [cytosol] + Cadmium [periplasm]
   Genes: NZ_NNSR01000069_1_6

141. Ammonium transport out via K+ antiport (periplasm)
   Potassium [cytosol] + Ammonium [periplasm] => Ammonium [cytosol] + Potassium [periplasm]

142. Cobalt transport out via proton antiporter (periplasm)
   Co2+ [cytosol] + H+ [periplasm] + Potassium [periplasm] => H+ [cytosol] + Potassium [cytosol] + Co2+ [periplasm]
   Genes: NZ_NNSR01000069_1_6

143. Iron(II) transport out via antiport (periplasm)
   Fe2+ [cytosol] + H+ [periplasm] + Potassium [periplasm] => H+ [cytosol] + Potassium [cytosol] + Fe2+ [periplasm]
   Genes: NZ_NNSR01000069_1_6

144. Iron (II) transport via ABC system (GTP) (periplasm)
   GTP [cytosol] + H2O [cytosol] + Fe2+ [periplasm] => Fe2+ [cytosol] + GDP [cytosol] + H+ [cytosol] + Phosphate [cytosol]
   Genes: NZ_NNSR01000045_1_11

145. Nickel transport out via antiport (periplasm)
   Nickel [cytosol] + H+ [periplasm] + Potassium [periplasm] => H+ [cytosol] + Potassium [cytosol] + Nickel [periplasm]
   Genes: NZ_NNSR01000069_1_6

146. Zinc transport out via antiport (periplasm)
   Zinc [cytosol] + H+ [periplasm] + Potassium [periplasm] => H+ [cytosol] + Potassium [cytosol] + Zinc [periplasm]
   Genes: NZ_NNSR01000069_1_6

147. Chromate transport via ABC system (periplasm)
   ATP [cytosol] + H2O [cytosol] + Chromate [periplasm] => ADP [cytosol] + H+ [cytosol] + Phosphate [cytosol] + Chromate [cytosol]
   Genes: NZ_NNSR01000069_1_89 and NZ_NNSR01000069_1_90 and NZ_NNSR01000069_1_91 and NZ_NNSR01000069_1_92

148. Chromate transport out via proton antiport (cytoplasm to periplasm)
   H+ [periplasm] + Chromate [cytosol] => H+ [cytosol] + Chromate [periplasm]

149. L-cysteine uptake via ABC system (periplasm), EC 3.6.3.21
   ATP [cytosol] + H2O [cytosol] + L-Cysteine [periplasm] => ADP [cytosol] + L-Cysteine [cytosol] + H+ [cytosol] + Phosphate [cytosol]
   Genes: NZ_NNSR01000028_1_58

150. L-cysteine export via facilitated transport
   L-Cysteine [cytosol] => L-Cysteine [periplasm]
   Genes: NZ_NNSR01000073_1_208

151. D-arabinose transport via proton symport (periplasm)
   H+ [periplasm] + D Arabinose [periplasm] => H+ [cytosol] + D Arabinose [cytosol]

152. D-arabinose transport via proton antiport (periplasm)
   H+ [periplasm] + D Arabinose [cytosol] => H+ [cytosol] + D Arabinose [periplasm]

153. Lactose transport via proton aniport (periplasm)
   Lactose [cytosol] + H+ [periplasm] => H+ [cytosol] + Lactose [periplasm]

154. Lactose transport via proton symport (periplasm)
   H+ [periplasm] + Lactose [periplasm] <=> H+ [cytosol] + Lactose [cytosol]

155. Melibiose transport in via symport (periplasm)
   H+ [periplasm] + Melibiose [periplasm] => H+ [cytosol] + Melibiose [cytosol]
   Genes: NZ_NNSR01000053_1_12

156. Melibiose transport in via antiport (periplasm)
   Melibiose [cytosol] + H+ [periplasm] => H+ [cytosol] + Melibiose [periplasm]

157. Spermidine transport via ABC system (periplasm), EC 3.6.3.31
   ATP [cytosol] + H2O [cytosol] + Spermidine [periplasm] => ADP [cytosol] + H+ [cytosol] + Phosphate [cytosol] + Spermidine [cytosol]
   Genes: NZ_NNSR01000063_1_57

158. Spermidine transport out via proton antiport (periplasm)
   Spermidine [cytosol] + H+ [periplasm] => H+ [cytosol] + Spermidine [periplasm]

159. L-threonine transport via ABC system (periplasm)
   ATP [cytosol] + H2O [cytosol] + L-Threonine [periplasm] => ADP [cytosol] + H+ [cytosol] + Phosphate [cytosol] + L-Threonine [cytosol]
   Genes: NZ_NNSR01000046_1_50

160. L-threonine efflux transport via proton antiport (periplasm)
   L-Threonine [cytosol] + H+ [periplasm] => H+ [cytosol] + L-Threonine [periplasm]

161. L-threonine reversible transport via proton symport (periplasm)
   H+ [periplasm] + L-Threonine [periplasm] <=> H+ [cytosol] + L-Threonine [cytosol]

Subsystem: Transport, Inner Membrane